Selenocompound metabolism in [Clostridium] sp. CAG:590 (metagenomic species pangenome msp_0499)
Subsystem of Gut microbiome atlas model msp_0499, a genome-scale metabolic model of [Clostridium] sp. CAG:590 (metagenomic species pangenome msp_0499). It holds 5 reactions.
The model file names no subsystems; reactions are grouped by the subsystem or pathway that their identifiers have in BiGG, VMH, KEGG or MetaCyc, so a group may be only a fragment of its pathway.

1. Selenomethionine methanethiol-lyase (deaminating), EC 4.4.1.11
   H2O + Selenomethionine <=> NH3 + 2-Oxobutyrate + Methaneselenol  (cytosol)

2. ATP:sulfate adenylyltransferase, EC 2.7.7.4
   ATP + Selenate <=> PPi + Adenylylselenate  (cytosol)

3. O-Succinyl-L-homoserine succinate-lyase (adding cysteine), EC 2.5.1.48
   Selenocysteine + O-Succinylhomoserine <=> Succinate + H+ + Selenocystathionine  (cytosol)

4. O-Phosphorylhomoserine succinate-lyase (adding cysteine), EC 2.5.1.48
   Selenocysteine + O-Phosphorylhomoserine <=> Phosphate + H+ + Selenocystathionine  (cytosol)

5. Hydrogen selenide:NADP+ oxidoreductase, EC 1.8.1.-
   3 NADPH + 3 H+ + Selenite => 3 H2O + 3 NADP + Selenide  (cytosol)